Galactose metabolism in Helicobacter pylori R038b
Subsystem of AGORA2 Helicobacter pylori R038b, a genome-scale metabolic model of Helicobacter pylori R038b, version 2.01. It holds 4 reactions and 8 genes.
Reactions are grouped by the subsystem they have in other AGORA2 strains.

reaction | equation | compartment | EC | gene rule | PMID
2-dehydro-3-deoxy-6-phosphogalactonate aldolase | 2-Dehydro-3-deoxy-D-galactonate 6-phosphate <-> Glyceraldehyde 3-phosphate + Pyruvate | cytoplasm | 4.1.2.21 | WP_000850882.1 or OUM_RS07105 or OUM_RS10120 | -
UTP-Glucose-1-Phosphate Uridylyltransferase | D-Glucose 1-phosphate + proton + UTP <-> Diphosphate + UDPglucose | cytoplasm | 2.7.7.9 | OUM_RS06335 or WP_000591469.1 | -
UDPglucose 4-Epimerase | UDPglucose <-> UDP-D-galactose(2-) | cytoplasm | 5.1.3.2 | WP_001196421.1 or OUM_RS05315 | -
1,4-Lactone hydroxyacylhydrolase | 1,4-Lactone + Water <-> 4-Hydroxyacid + proton | cytoplasm | - | WP_000173932.1 | -